Pathway: Citrate cycle (TCA cycle) - Bacillus thuringiensis serovar kurstaki HD-1
KEGG pathway bthi00020
Organism: Bacillus thuringiensis serovar kurstaki HD-1 (Prokaryotes > Bacteria > Bacilli > Bacillus)
Projected from a reference pathway through KEGG orthologs, so not all of it need apply to this organism.
Class: Metabolism > Carbohydrate metabolism

The citrate cycle (TCA cycle, Krebs cycle) is an important aerobic pathway for the final steps of the oxidation of carbohydrates and fatty acids. The cycle starts with acetyl-CoA, the activated form of acetate, derived from glycolysis and pyruvate oxidation for carbohydrates and from beta oxidation of fatty acids. The two-carbon acetyl group in acetyl-CoA is transferred to the four-carbon compound of oxaloacetate to form the six-carbon compound of citrate. In a series of reactions two carbons in citrate are oxidized to CO2 and the reaction pathway supplies NADH for use in the oxidative phosphorylation and other metabolic processes. The pathway also supplies important precursor metabolites including 2-oxoglutarate. At the end of the cycle the remaining four-carbon part is transformed back to oxaloacetate. According to the genome sequence data, many organisms seem to lack genes for the full cycle, but contain genes for specific segments.

Citrate cycle (TCA cycle, Krebs cycle) (module M00009, complete in this genome)
(1) Acetyl-CoA + Oxaloacetate <=> Citrate. Citrate + CoA <=> Acetyl-CoA + H2O + Oxaloacetate (R00351, EC 2.3.3.1, 2.3.3.5). Catalysed by citrate synthase: BTK_12770, BTK_24110.
(2) Citrate <=> Isocitrate. Citrate <=> cis-Aconitate + H2O (R01325, EC 4.2.1.3). Catalysed by aconitate hydratase: BTK_19140. Then: Isocitrate <=> cis-Aconitate + H2O (R01900, EC 4.2.1.3). Catalysed by aconitate hydratase: BTK_19140. Alternatively: Citrate <=> Isocitrate (R01324, EC 4.2.1.3). Catalysed by aconitate hydratase: BTK_19140.
(3) Isocitrate => 2-Oxoglutarate. Isocitrate + NADP+ <=> Oxalosuccinate + NADPH + H+ (R01899, EC 1.1.1.42). Catalysed by isocitrate dehydrogenase: BTK_24105. Then: Oxalosuccinate <=> 2-Oxoglutarate + CO2 (R00268, EC 1.1.1.42). Catalysed by isocitrate dehydrogenase: BTK_24105. Alternatively: Isocitrate + NADP+ <=> 2-Oxoglutarate + CO2 + NADPH + H+ (R00267, EC 1.1.1.42). Catalysed by isocitrate dehydrogenase: BTK_24105.
(4) 2-Oxoglutarate + Enzyme N6-(lipoyl)lysine => [Dihydrolipoyllysine-residue succinyltransferase] S-succinyldihydrolipoyllysine. 2-Oxoglutarate + Thiamin diphosphate <=> 3-Carboxy-1-hydroxypropyl-ThPP + CO2 (R00621, EC 1.2.4.2). Catalysed by 2-oxoglutarate dehydrogenase E1 component: sucA (BTK_07600). Then: 3-Carboxy-1-hydroxypropyl-ThPP + Enzyme N6-(lipoyl)lysine <=> [Dihydrolipoyllysine-residue succinyltransferase] S-succinyldihydrolipoyllysine + Thiamin diphosphate (R03316, EC 1.2.4.2). Catalysed by 2-oxoglutarate dehydrogenase E1 component: sucA. Alternatively: 2-Oxoglutarate + Enzyme N6-(lipoyl)lysine <=> [Dihydrolipoyllysine-residue succinyltransferase] S-succinyldihydrolipoyllysine + CO2 (R01700, EC 1.2.4.2). Catalysed by 2-oxoglutarate dehydrogenase E1 component: sucA.
(5) [Dihydrolipoyllysine-residue succinyltransferase] S-succinyldihydrolipoyllysine <=> Succinyl-CoA + Enzyme N6-(dihydrolipoyl)lysine. Succinyl-CoA + Enzyme N6-(dihydrolipoyl)lysine <=> CoA + [Dihydrolipoyllysine-residue succinyltransferase] S-succinyldihydrolipoyllysine (R02570, EC 2.3.1.61). Catalysed by 2-oxoglutarate dehydrogenase E2 component (dihydrolipoamide succinyltransferase): BTK_07595.
(6) Enzyme N6-(dihydrolipoyl)lysine <=> Enzyme N6-(lipoyl)lysine. Enzyme N6-(dihydrolipoyl)lysine + NAD+ <=> Enzyme N6-(lipoyl)lysine + NADH + H+ (R07618, EC 1.8.1.4). Catalysed by dihydrolipoyl dehydrogenase: acoL (BTK_15945), BTK_20945, BTK_21985.
* Alternative to steps 4-5: 2-Oxoglutarate <=> Succinyl-CoA. 2 Reduced ferredoxin + Succinyl-CoA + CO2 + 2 H+ <=> 2 Oxidized ferredoxin + 2-Oxoglutarate + CoA (R01197, EC 1.2.7.11, 1.2.7.3). Catalysed by 2-oxoglutarate/2-oxoacid ferredoxin oxidoreductase subunit alpha: BTK_19965; 2-oxoglutarate/2-oxoacid ferredoxin oxidoreductase subunit beta: BTK_19960.
(7) Succinyl-CoA <=> Succinate. ATP + Succinate + CoA <=> ADP + Orthophosphate + Succinyl-CoA (R00405, EC 6.2.1.5). Catalysed by succinyl-CoA synthetase alpha subunit: BTK_20260; succinyl-CoA synthetase beta subunit: sucC (BTK_20265). Alternatively: Succinyl-CoA + Acetate <=> Acetyl-CoA + Succinate (R10343, EC 2.8.3.18). Catalysed by succinyl-CoA:acetate CoA-transferase: BTK_10315.
(8) Succinate <=> Fumarate. Quinone + Succinate <=> Hydroquinone + Fumarate (R02164, EC 1.3.5.1). Catalysed by succinate dehydrogenase flavoprotein subunit: sdhA (BTK_23705); succinate dehydrogenase iron-sulfur subunit: sdhB (BTK_23700); succinate dehydrogenase cytochrome b subunit: BTK_23710.
(9) Fumarate <=> (S)-Malate. (S)-Malate <=> Fumarate + H2O (R01082, EC 4.2.1.2). Catalysed by fumarate hydratase, class I: BTK_02825; fumarate hydratase, class II: fumC (BTK_09905).
(10) (S)-Malate => Oxaloacetate. (S)-Malate + NAD+ <=> Oxaloacetate + NADH + H+ (R00342, EC 1.1.1.37). Catalysed by malate dehydrogenase: BTK_24100. Alternatively: (S)-Malate + Quinone <=> Oxaloacetate + Hydroquinone (R00361, EC 1.1.5.4). Catalysed by malate dehydrogenase (quinone): BTK_14925.

Pyruvate oxidation, pyruvate => acetyl-CoA (module M00307, complete in this genome)
(1) Pyruvate + Thiamin diphosphate => 2-(alpha-Hydroxyethyl)thiamine diphosphate. Pyruvate + Thiamin diphosphate <=> 2-(alpha-Hydroxyethyl)thiamine diphosphate + CO2 (R00014, EC 1.2.4.1). Catalysed by pyruvate dehydrogenase E1 component subunit alpha: BTK_20960; pyruvate dehydrogenase E1 component subunit beta: BTK_20955.
(2) 2-(alpha-Hydroxyethyl)thiamine diphosphate + Enzyme N6-(lipoyl)lysine <=> [Dihydrolipoyllysine-residue acetyltransferase] S-acetyldihydrolipoyllysine + Thiamin diphosphate (R03270, EC 1.2.4.1). Catalysed by pyruvate dehydrogenase E1 component subunit alpha: BTK_20960; pyruvate dehydrogenase E1 component subunit beta: BTK_20955.
(3) [Dihydrolipoyllysine-residue acetyltransferase] S-acetyldihydrolipoyllysine <=> Acetyl-CoA + Enzyme N6-(dihydrolipoyl)lysine. Acetyl-CoA + Enzyme N6-(dihydrolipoyl)lysine <=> CoA + [Dihydrolipoyllysine-residue acetyltransferase] S-acetyldihydrolipoyllysine (R02569, EC 2.3.1.12). Catalysed by pyruvate dehydrogenase E2 component (dihydrolipoyllysine-residue acetyltransferase): BTK_15940, BTK_20950.
* Alternative to steps 1-3: Pyruvate => Acetyl-CoA. Pyruvate + CoA + NAD+ <=> Acetyl-CoA + CO2 + NADH + H+ (R00209, EC 1.2.1.104). Catalysed by pyruvate dehydrogenase E1 component subunit alpha: BTK_20960; pyruvate dehydrogenase E1 component subunit beta: BTK_20955; dihydrolipoyl dehydrogenase: acoL, BTK_20945, BTK_21985; pyruvate dehydrogenase E2 component (dihydrolipoyllysine-residue acetyltransferase): BTK_15940, BTK_20950. Alternatively: 2 Reduced ferredoxin + Acetyl-CoA + CO2 + 2 H+ <=> 2 Oxidized ferredoxin + Pyruvate + CoA (R01196, EC 1.2.7.11). Catalysed by 2-oxoglutarate/2-oxoacid ferredoxin oxidoreductase subunit alpha: BTK_19965; 2-oxoglutarate/2-oxoacid ferredoxin oxidoreductase subunit beta: BTK_19960.
(4) Enzyme N6-(dihydrolipoyl)lysine <=> Enzyme N6-(lipoyl)lysine. Reaction R07618 (acoL, BTK_20945, BTK_21985), as in step 6 of module M00009.

Further reactions
* Oxaloacetate => Phosphoenolpyruvate. ATP + Oxaloacetate <=> ADP + Phosphoenolpyruvate + CO2 (R00341, EC 4.1.1.49). Catalysed by phosphoenolpyruvate carboxykinase (ATP): BTK_25035.
* Pyruvate => Oxaloacetate. ATP + Pyruvate + HCO3- <=> ADP + Orthophosphate + Oxaloacetate (R00344, EC 6.4.1.1). Catalysed by pyruvate carboxylase: BTK_20835.

Compounds on the reference map, across all species
Pyruvate; Acetyl-CoA; 2-Oxoglutarate; Oxaloacetate; Succinate; Thiamin diphosphate; Phosphoenolpyruvate; Succinyl-CoA; Fumarate; (S)-Malate; Citrate; Isocitrate; cis-Aconitate; 2-(alpha-Hydroxyethyl)thiamine diphosphate; Oxalosuccinate; 3-Carboxy-1-hydroxypropyl-ThPP; Enzyme N6-(lipoyl)lysine; Enzyme N6-(dihydrolipoyl)lysine; [Dihydrolipoyllysine-residue succinyltransferase] S-succinyldihydrolipoyllysine; [Dihydrolipoyllysine-residue acetyltransferase] S-acetyldihydrolipoyllysine

Modules complete in this genome
* Citrate cycle, first carbon oxidation, oxaloacetate => 2-oxoglutarate (M00010)
* Citrate cycle, second carbon oxidation, 2-oxoglutarate => oxaloacetate (M00011)
* Gluconeogenesis, oxaloacetate => fructose-6P (M00003)
* Citrate cycle (TCA cycle, Krebs cycle) (M00009)
* Pyruvate oxidation, pyruvate => acetyl-CoA (M00307)
* Methylcitrate cycle (M00982)

Related pathways
* Glycolysis / Gluconeogenesis; Ascorbate and aldarate metabolism; Fatty acid biosynthesis; Fatty acid degradation; Oxidative phosphorylation; Arginine biosynthesis; Alanine, aspartate and glutamate metabolism; Valine, leucine and isoleucine degradation; Tyrosine metabolism; D-Amino acid metabolism; Glyoxylate and dicarboxylate metabolism
